Ascorbate and aldarate metabolism in Escherichia coli KTE72
Subsystem of AGORA2 Escherichia coli KTE72, a genome-scale metabolic model of Escherichia coli KTE72, version 2.01. It holds 8 reactions and 13 genes.

1. 2-Dehydro-3-deoxy-L-arabinonate hydro-lyase (2DDPENTHL), EC 4.2.1.43
   2-Dehydro-3-deoxy-L-pentonate -> 2,5-Dioxopentanoate + H2O  (cytosol)
   Genes: A1UG_RS10575 or WP_000048190.1

2. L-ascorbate 6-phosphate lactonase (ASCBPL), EC 3.1.1.-
   L-ascorbate-6-phosphate + H2O -> 3-keto-L-gulonate-6-phosphate + H+  (cytosol)
   Genes: A1UG_RS21450

3. galactarate dehydratase (GALCTD), EC 4.2.1.42
   D-Galactarate -> 5-Dehydro-4-deoxy-D-glucarate + H2O  (cytosol)
   Genes: A1UG_RS04305 or (A1UG_RS10635 or WP_000699401.1 or A1UG_RS01045 or WP_001226625.1)

4. 5-dehydro-4-deoxyglucarate aldolase (GLCRAL), EC 4.1.2.20
   5-Dehydro-4-deoxy-D-glucarate -> 2-Hydroxy-3-oxopropanoate + Pyruvate  (cytosol)
   Genes: A1UG_RS04315

5. 2-dehydro-3-deoxyglucarate aldolase (EC 4.1.2.20) (2DH3DGLCA)
   2-Hydroxy-3-oxopropanoate + Pyruvate <-> 2-Dehydro-3-deoxy-D-glucarate  (cytosol)
   Genes: A1UG_RS04315

6. glucarate dehydratase (GLCRD), EC 4.2.1.40
   D-glucarate(2-) -> 5-Dehydro-4-deoxy-D-glucarate + H2O  (cytosol)
   Genes: WP_000211790.1 or A1UG_RS06175 or WP_000098250.1

7. D-glucarate hydro-lyase (GLCRHL), EC 4.2.1.40
   D-glucarate(2-) -> 2-Dehydro-3-deoxy-D-glucarate + H2O  (cytosol)
   Genes: A1UG_RS06175 or WP_000211790.1 or WP_000098250.1

8. L-Gulono-1,4-lactone lactonohydrolase (LGCN14LACH)
   L-gulono-1,4-lactone + H2O <-> L-gulonate + H+  (cytosol)
   Genes: WP_000635528.1

Genes: A1UG_RS10575, WP_000048190.1, A1UG_RS04315, A1UG_RS21450, A1UG_RS04305, A1UG_RS10635, WP_000699401.1, A1UG_RS01045, WP_001226625.1, WP_000211790.1, A1UG_RS06175, WP_000098250.1, WP_000635528.1